One subsystem of rFASTCORMICS_Mouse_brain (BaloniLab/iMiceBrain), a genome-scale metabolic model of Mus musculus: 53 reactions and 43 genes.

reaction | equation | compartment | EC | gene rule | PMID
4-[(1R)-1-Hydroxy-2-(methylamino)ethyl]-1,2-benzenediol:oxygen oxidoreductase(deaminating)(flavin-containing) | H2O + Oxygen + Adrenaline => Hydrogen Peroxide + 3,4-Dihydroxymandelaldehyde + Methylammonium | cytoplasm | 1.4.3.4 | Maoa or Maob | -
3,4-Dihydroxyphenylethyleneglycol NAD+ oxidoreductase | H+ + NADH + 3,4-Dihydroxymandelaldehyde <=> NAD+ + 3,4-Dihydroxyphenylethyleneglycol | cytoplasm | 1.1.1.1 | Adh6b or Adh4 or Adh1 or Adh7 or Adh5 or Adhfe1 | -
3,4-Dihydroxymandelaldehyde:NAD+ oxidoreductase | H2O + NAD+ + 3,4-Dihydroxymandelaldehyde => 2 H+ + NADH + 3,4-Dihydroxymandelate | cytoplasm | 1.2.1.5 | Aldh3b1 or Aldh3a1 or Aldh1a3 | -
3,4-Dihydroxymandelaldehyde:NADP+ oxidoreductase | H2O + NADP+ + 3,4-Dihydroxymandelaldehyde <=> 2 H+ + NADPH + 3,4-Dihydroxymandelate | cytoplasm | 1.2.1.5 | Aldh3b1 or Aldh3b3 or Aldh3b2 | -
Methylamine:oxygen oxidoreductase (deaminating) (copper-containing) | H2O + Oxygen + Methylammonium => Hydrogen Peroxide + Ammonium + Formaldehyde | cytoplasm | 1.4.3.21, 1.4.3.6 | Aoc3 or Aoc1 or Aoc2 | -
Formaldehyde dehydrogenase | NAD+ + Reduced Glutathione + Formaldehyde <=> H+ + NADH + S-Formylglutathionate | cytoplasm | 1.1.1.284, 1.2.1.1 | Adh5 | -
S-Formylglutathione hydralase | H2O + S-Formylglutathionate => H+ + Formate + Reduced Glutathione | cytoplasm | 3.1.2.12 | Esd | -
2, 3-Dihydro-1H-Indole-5, 6-Dione Glutathione Conjugation | Reduced Glutathione + 2,3-Dihydro-1H-Indole-5,6-Dione <=> 4-S-Glutathionyl-5,6-Dihydroxyindoline | cytoplasm | - | Gstm7 | -
S-Adenosyl-L-methionine:catechol O-methyltransferase | S-Adenosyl-L-Methionine + Adrenaline => H+ + S-Adenosyl-L-Homocysteine + Metanephrine | cytoplasm | 2.1.1.6 | Comtd1 | -
Triiodothyronine Sulfotransferase | 3'-Phosphoadenylyl Sulfate + 3,3,5-Triiodo-L-Thyronine => H+ + Adenosine 3,5-Bismonophosphate + Triiodothyronine Sulfate | cytoplasm | 2.8.2.1 | Sult1a1 | -
Tyrosine 3-monooxygenase | Oxygen + 5,6,7,8-Tetrahydrobiopterin + L-Tyrosine => L-Dopa + 4A-Hydroxytetrahydrobiopterin | cytoplasm | - | Th | -
3-Hydroxy-L-tyrosine carboxy-lyase | H+ + L-Dopa => CO2 + Dopamine | cytoplasm | 4.1.1.28 | Ddc | -
4-(2-Aminoethyl)-1,2-benzenediol:oxygen oxidoreductase(deaminating)(flavin-containing) | H2O + Oxygen + Dopamine => Hydrogen Peroxide + Ammonium + 3,4-Dihydroxyphenylacetaldehyde | cytoplasm | 1.4.3.21, 1.4.3.4, 1.4.9.2, 1.4.99.4 | Maob or Aoc3 or Aoc1 or Aoc2 or Maoa | -
Aldehyde dehydrogenase  3 4 dihydroxyphenylacetaldehyde  NAD | H2O + NAD+ + 3,4-Dihydroxyphenylacetaldehyde => 2 H+ + NADH + (3,4-Dihydroxyphenyl)Acetate | cytoplasm | 1.2.1.29, 1.2.1.3, 1.2.1.5 | Aldh3a1 or Aldh3b3 or Aldh3b2 or Aldh1a3 or Aldh3b1 | -
3,4-Dihydroxyphenylacetate:amet O-methyltransferase | (3,4-Dihydroxyphenyl)Acetate + S-Adenosyl-L-Methionine => H+ + S-Adenosyl-L-Homocysteine + Homovanillate | cytoplasm | 2.1.1.6 | Comt | -
3-Methoxy-4-hydroxyphenylacetaldehyde:NAD+ oxidoreductase | H2O + NAD+ + (4-Hydroxy-3-Methoxyphenyl)Acetaldehyde <=> 2 H+ + NADH + Homovanillate | cytoplasm | 1.2.1.5 | Aldh3a1 or Aldh3b1 or Aldh3b3 or Aldh3b2 or Aldh1a3 | -
34DHPLACOX LPAREN NADP RPAREN | H2O + NADP+ + 3,4-Dihydroxyphenylacetaldehyde <=> 2 H+ + NADPH + (3,4-Dihydroxyphenyl)Acetate | cytoplasm | 1.2.1.5 | Aldh3b3 or Aldh3b2 or Aldh3b1 or Aldh3a1 | -
Dopamine Beta-Monooxygenase | Oxygen + H+ + Dopamine + L-Ascorbate => H2O + Norepinephrine + Dehydroascorbide | cytoplasm | - | Moxd1 or Dbh | -
4-[(1R)-2-Amino-1-hydroxyethyl]-1,2-benzenediol:oxygen oxidoreductase(deaminating)(flavin-containing) | H2O + Oxygen + Norepinephrine => Hydrogen Peroxide + Ammonium + 3,4-Dihydroxymandelaldehyde | cytoplasm | 1.4.3.4 | Maoa or Maob | -
Norepinephrine Sulfotransferase | 3'-Phosphoadenylyl Sulfate + Norepinephrine => H+ + Adenosine 3,5-Bismonophosphate + Sulfate Derivative Of Norepinephrine | cytoplasm | - | Sult1a1 | -
S-Adenosyl-L-methionine:catechol O-methyltransferase | S-Adenosyl-L-Methionine + Norepinephrine => H+ + S-Adenosyl-L-Homocysteine + L-Normetanephrine | cytoplasm | 2.1.1.6 | Comt or Comtd1 | -
Monoamine oxidase (L-Normetanephrine) | H2O + Oxygen + L-Normetanephrine => Hydrogen Peroxide + Ammonium + 3-Methoxy-4-Hydroxyphenylglycolaldehyde | cytoplasm | 1.4.3.4 | Maoa or Maob | -
3-Methoxy-4-hydroxyphenylglycolaldehyde:NAD+ oxidoreductase | H2O + NAD+ + 3-Methoxy-4-Hydroxyphenylglycolaldehyde => 2 H+ + NADH + 3-Methoxy-4-Hydroxymandelate | cytoplasm | 1.2.1.5 | Aldh3b3 or Aldh3b2 or Aldh1a3 or Aldh3b1 or Aldh3a1 | -
3-Methoxy-4-hydroxyphenylglycolaldehyde:NADP+ oxidoreductase | H2O + NADP+ + 3-Methoxy-4-Hydroxyphenylglycolaldehyde <=> 2 H+ + NADPH + 3-Methoxy-4-Hydroxymandelate | cytoplasm | 1.2.1.5 | Aldh3b3 or Aldh3b2 or Aldh1a3 or Aldh3b1 or Aldh3a1 | -
Dopamine:amet O-methyltransferase | S-Adenosyl-L-Methionine + Dopamine => H+ + S-Adenosyl-L-Homocysteine + 3-Methoxytyramine | cytoplasm | 2.1.1.6 | Comt | -
3-Methoxytyramine:oxygen oxidoreductase (deaminating) | H2O + Oxygen + 3-Methoxytyramine => Hydrogen Peroxide + Ammonium + (4-Hydroxy-3-Methoxyphenyl)Acetaldehyde | cytoplasm | 1.4.3.4 | Maoa or Maob | -
Dopamine Sulfotransferase | 3'-Phosphoadenylyl Sulfate + Dopamine => H+ + Adenosine 3,5-Bismonophosphate + Dopamine 3-O-Sulfate | cytoplasm | 2.8.2.1 | Sult1a1 | -
Peroxidase | Hydrogen Peroxide + Dopamine => 2 H2O + Dopamine O-Quinone | cytoplasm | - | Tpo or Prdx6 | -
Dopamine-O-Quinone Oxidase | Hydrogen Peroxide + Dopamine O-Quinone => H2O + 6-Hydroxydopamine-Quinone | cytoplasm | - | - | -
Dopamine O-Quinone Cyclization | Dopamine O-Quinone => H+ + Leukoaminochrome | cytoplasm | - | - | -
Leukoaminochrome Autoxidation | Oxygen + Leukoaminochrome => Hydrogen Peroxide + 2,3-Dihydro-1H-Indole-5,6-Dione | cytoplasm | - | - | -
Dt-Diaphorase: NADP Quinone Oxireductase | H+ + NADPH + 2,3-Dihydro-1H-Indole-5,6-Dione => NADP+ + Leukoaminochrome | cytoplasm | - | Nqo1 | -
Dt-Diaphorase: NAD Quinone Oxireductase | H+ + NADH + 2,3-Dihydro-1H-Indole-5,6-Dione => NAD+ + Leukoaminochrome | cytoplasm | - | Nqo1 | -
Dopamine 4-O-Sulfotransferase | 3'-Phosphoadenylyl Sulfate + Dopamine => H+ + Adenosine 3,5-Bismonophosphate + Dopamine 4-O-Sulphate | cytoplasm | - | Sult1a1 | -
Dopamine 4-O-Glucuronidation | Dopamine + Uridine-5'-Diphosphate-Glucuronate => H+ + Uridine Diphosphate + Dopamine-4-O-Glucuronide | cytoplasm | - | (Chpf and Chsy1) or Chsy3 or Csgalnact2 or Csgalnact1 | -
Dopamine 3-O-Glucuronidation | Dopamine + Uridine-5'-Diphosphate-Glucuronate => H+ + Uridine Diphosphate + Dopamine-3-O-Glucuronide | cytoplasm | - | (Chpf and Chsy1) or Chsy3 or Csgalnact2 or Csgalnact1 | -
Catechol O-Methyltransferase | S-Adenosyl-L-Methionine + L-Dopa => H+ + S-Adenosyl-L-Homocysteine + 3-O-Methyldopa | cytoplasm | - | - | -
Formation of Vanilpyruvic Acid from Vanilalanine | 2-Oxoglutarate + 3-O-Methyldopa <=> L-Glutamate + Vanilpyruvic Acid | cytoplasm | - | Gpt or Gpt2 | -
Tyrosine transaminase | 2-Oxoglutarate + L-Tyrosine <=> 3-(4-Hydroxyphenyl)Pyruvate + L-Glutamate | cytoplasm | 2.6.1.1, 2.6.1.5, 2.6.1.57, 2.6.1.9 | Got1 or Tat | -
4 Hydroxyphenylpyruvateoxygen oxidoreductase | Oxygen + 3-(4-Hydroxyphenyl)Pyruvate => CO2 + Homogentisate | cytoplasm | 1.13.11.27 | Hpd | -
Homogentisateoxygen 1 2 oxidoreductase  decyclizing | Oxygen + Homogentisate => H+ + 4-Maleylacetoacetate | cytoplasm | 1.13.11.5 | Hgd | -
Maleylacetoacetate isomerase | 4-Maleylacetoacetate => 4-Fumarylacetoacetate | cytoplasm | 5.2.1.2 | Gstz1 | -
Fumarylacetoacetase | H2O + 4-Fumarylacetoacetate => H+ + Acetoacetate + Fumarate | cytoplasm | 3.7.1.2 | Fah | -
Formation of Vanil-Lactate | H+ + NADH + Vanilpyruvic Acid <=> NAD+ + Vanil-Lactate | cytoplasm | - | - | -
L-Tyrosine carboxy-lyase | H+ + L-Tyrosine => CO2 + Tyramine | cytoplasm | 4.1.1.25, 4.1.1.28 | Ddc | -
Tyramine Sulfotransferase | 3'-Phosphoadenylyl Sulfate + Tyramine => H+ + Adenosine 3,5-Bismonophosphate + Tyramine O-Sulfate | cytoplasm | - | Sult1a1 | -
Tyramine:oxygen oxidoreductase(deaminating)(flavin-containing) (cytosol) | H2O + Oxygen + Tyramine => Hydrogen Peroxide + Ammonium + (4-Hydroxyphenyl)Acetaldehyde | cytoplasm | 1.4.3.21, 1.4.3.22, 1.4.3.4, 1.4.9.2, 1.4.99.4 | Maoa or Maob | -
4HOXPACDOX LPAREN NADP RPAREN | H2O + NADP+ + (4-Hydroxyphenyl)Acetaldehyde <=> 2 H+ + NADPH + 4-Hydroxyphenylacetate | cytoplasm | 1.2.1.5 | Aldh3b3 or Aldh3b2 or Aldh1a3 or Aldh3b1 or Aldh3a1 | -
Tyrosine transaminase  irreversible  mitochondrial | 3-(4-Hydroxyphenyl)Pyruvate + L-Glutamate <=> 2-Oxoglutarate + L-Tyrosine | mitochondrion | 2.6.1.1, 2.6.1.5, 2.6.1.57, 2.6.1.9 | Tat or Got2 | -
Steryl-Sulfatase | H2O + 3,5-Diiodo-L-Thyronine 4-O-Sulfate <=> H+ + Sulfate + 3,5-Diiodo-L-Thyronine | cytoplasm | - | - | -
Steryl-Sulfatase | H2O + 3,3-Diiodo-L-Thyronine 4-O-Sulfate <=> H+ + Sulfate + 3,3-Diiodo-L-Thyronine | cytoplasm | - | - | -
RE0912 | 3'-Phosphoadenylyl Sulfate + 3,3-Diiodo-L-Thyronine => H+ + Adenosine 3,5-Bismonophosphate + 3,3-Diiodo-L-Thyronine 4-O-Sulfate | cytoplasm | - | Sult4a1 or Sult1a1 | -
Steryl-Sulfatase | H2O + 3-Monoiodo-L-Thyronine 4-O-Sulfate <=> H+ + Sulfate + 3-Monoiodo-L-Thyronine | cytoplasm | - | - | -

Genes: Adh6b, Adh4, Adh1, Adh7, Adh5, Adhfe1, Comt, Aldh3a1, Aldh3b3, Aldh3b2, Aldh1a3, Aldh3b1, Hpd, Ddc, Maoa, Maob, Aoc3, Aoc1, Aoc2, Moxd1, Dbh, Sult1a1, Fah, Hgd, Gstz1, Comtd1, Esd, Th, Tat, Got2, Sult4a1, Tpo, Prdx6, Got1, Gpt, Gpt2, Chpf, Chsy1, Chsy3, Csgalnact2, Csgalnact1, Nqo1, Gstm7

Subsystem: Tyrosine metabolism